# Sulfur relay system - Clostridium botulinum F 230613
KEGG pathway cbm04122
Organism: Clostridium botulinum F 230613 (Prokaryotes > Bacteria > Clostridia > Clostridium)
Projected from a reference pathway through KEGG orthologs, so not all of it need apply to this organism.
Class: Genetic Information Processing > Folding, sorting and degradation

Ubiquitin and ubiquitin-like proteins (Ubls) are signalling messengers that control many cellular functions, such as cell proliferation, apoptosis, and DNA repair. It is suggested that Ub-protein modification evolved from prokaryotic sulfurtransfer systems. Molybdenum cofactor (Moco) and thiamin are sulfur-containing cofactors whose biosynthesis includes a key sulfur transfer step that uses unique sulfur carrier proteins, MoaD and ThiS. Ubiquitin, MoaD, and ThiS are all structurally related proteins whose C-termini are activated through adenylation by homologous E1-like enzymes. s2T biosynthesis may share similar chemistry with Moco and thiamin synthesis. In Saccharomyces cerevisiae, Urm1 and Uba4 function as part of a ubl protein conjugation system, though they have sequence homology to bacterial sulfur-transfer enzymes and the ability to function in sulfur transfer.

Interactions and regulation (reference wiring, genes placed by orthology)
iscS-1/iscS-2 activates CBF_0849 [TST]/CBF_2670 [TST].
moaD binds moeB.
iscS-1/iscS-2 activates moeB.

Genes
iscS-1 (CBF_1237): cystathionine gamma-lyase [K04487; EC 2.8.1.7]
iscS-2 (CBF_2623): cysteine desulfurase [K04487; EC 2.8.1.7]
CBF_0849: sulfurtransferase family protein [K01011; EC 2.8.1.1, 2.8.1.2]
CBF_2670: putative thiosulfate sulfurtransferase [K01011; EC 2.8.1.1, 2.8.1.2]
trmU-1 (CBF_1240): tRNA (5-methylaminomethyl-2-thiouridylate)-methyltransferase [K00566; EC 2.8.1.13]
CBF_2954: tRNA (5-methylaminomethyl-2-thiouridylate)-methyltransferase [K00566; EC 2.8.1.13]
moaD (CBF_1984): molybdopterin converting factor subunit 1 [K03636]
moeB (CBF_1983): molybdopterin biosynthesis protein MoeB [K21029; EC 2.7.7.80]
CBF_1990: molybdenum cofactor biosynthesis protein [K03637; EC 4.6.1.17]
